R_gnavus (DriesClose/Validation-PaRMMoSaHN): L-proline biosynthesis III
Organism: an organism or community that the file does not name
6 reactions and 1 gene.

1. trans-4-Hydroxy-L-proline:NAD+ 5-oxidoreductase (rxn02356_c0), EC 1.5.1.2
   NAD + trans-4-Hydroxy-L-proline => 2 H+ + NADH + 3-Hydroxy-L-1-pyrroline-5-carboxylate  (cytosol)
   Genes: BPNJPA_14425

2. trans-4-Hydroxy-L-proline:NADP+ 5-oxidoreductase (rxn02358_c0), EC 1.5.1.2
   NADP + trans-4-Hydroxy-L-proline => 2 H+ + NADPH + 3-Hydroxy-L-1-pyrroline-5-carboxylate  (cytosol)
   Genes: BPNJPA_14425

3. L-glutamate 5-semialdehyde dehydratase (spontaneous) (rxn02374_c0)
   L-Glutamate5-semialdehyde => H2O + H+ + 1-Pyrroline-5-carboxylate  (cytosol)

4. L-Proline:NAD+ 5-oxidoreductase (rxn00929_c0), EC 1.5.1.2
   2 H+ + NADH + 1-Pyrroline-5-carboxylate => NAD + L-Proline  (cytosol)
   Genes: BPNJPA_14425

5. proline oxidase (rxn13741_c0), EC 1.5.1.2
   L-Proline + Ubiquinone-8 => H+ + 1-Pyrroline-5-carboxylate + Ubiquinol-8  (cytosol)
   Genes: BPNJPA_14425

6. L-Proline:NADP+ 5-oxidoreductase (rxn00931_c0), EC 1.5.1.2
   2 H+ + NADPH + 1-Pyrroline-5-carboxylate => NADP + L-Proline  (cytosol)
   Genes: BPNJPA_14425